C_symbiosum (DriesClose/Validation-PaRMMoSaHN): salicortin biosynthesis
Organism: an organism or community that the file does not name
3 reactions and 3 genes.

- H+ + NADH + Cyclohexanone ⇌ NAD + Hexalin in the cytosol. cyclohexanol:NAD+ oxidoreductase (EC 1.1.1.245), encoded by NOEMGP_14435.
- NAD + 2-phenylethanol ⇌ H+ + NADH + alpha-Tolualdehyde in the cytosol. Phenylethylalcohol:NAD+ oxidoreductase (EC 1.1.1.1), encoded by NOEMGP_11310 or NOEMGP_12930.
- NAD + Tyrosol ⇌ H+ + NADH + 4-Hydroxyphenylacetaldehyde in the cytosol. 4-Hydroxyphenylethanol:NAD+ oxidoreductase (EC 1.1.1.1), encoded by NOEMGP_11310 or NOEMGP_12930.